One subsystem of AGORA 1.03 Rhodococcus equi NBRC 101255 = C 701, a genome-scale metabolic model of Rhodococcus equi NBRC 101255 = C 701: 11 reactions and 9 genes.

reaction | equation | compartment | EC | gene rule | PMID
Dihydropyrimidinase (5, 6-Dihydrouracil) | 5,6-dihydrouracil + H2O -> N-carbamoyl-beta-alaninate + H+ | cytosol | 3.5.2.2 | g.208134.CDS.4637 or g.208134.CDS.1929 or g.208134.CDS.3169 or g.208134.CDS.3626 | -
Dihydropyrimidinase (Dihydrothymine) | 5,6-dihydrothymine + H2O -> 3-Ureidoisobutyrate + H+ | cytosol | 3.5.2.2 | g.208134.CDS.1929 or g.208134.CDS.4637 or g.208134.CDS.3169 or g.208134.CDS.3626 | -
DUTP Diphosphatase | dUTP + H2O -> dUMP + H+ + Diphosphate | cytosol | 3.6.1.-, 3.6.1.23, 3.6.1.9 | g.208134.CDS.2001 or g.208134.CDS.2762 | -
5-Nucleotidase (dUMP) | dUMP + H2O -> Deoxyuridine + phosphate | cytosol | 3.1.3.5, 3.1.3.89 | g.208134.CDS.214 | -
5-Nucleotidase (dCMP) | dCMP + H2O -> Deoxycytidine + phosphate | cytosol | 3.1.3.5, 3.1.3.89 | g.208134.CDS.214 | -
Deoxycytidine Deaminase | Deoxycytidine + H2O + H+ -> Deoxyuridine + Ammonium | cytosol | 3.5.4.5 | g.208134.CDS.3448 | -
5-Nucleotidase (CMP) | CMP + H2O -> Cytidine + phosphate | cytosol | 3.1.3.5, 3.1.3.91 | g.208134.CDS.214 | -
Cytidine Deaminase | Cytidine + H2O + H+ -> Ammonium + Uridine | cytosol | 3.5.4.5 | g.208134.CDS.3448 | -
5-Nucleotidase (dTMP) | dTMP + H2O -> phosphate + Thymidine | cytosol | 3.1.3.35, 3.1.3.5, 3.1.3.89 | g.208134.CDS.214 | -
P1,P4-Bis(5-nucleosyl)-tetraphosphate nucleotidohydrolase | H2O + P1,P4-Bis(5-uridyl) tetraphosphate; UppppU <-> 2 H+ + UMP + UTP | cytosol | - | g.208134.CDS.46 | -
5-Nucleotidase (UMP) | H2O + UMP -> phosphate + Uridine | cytosol | 3.1.3.5 | g.208134.CDS.214 | -

Subsystem: Pyrimidine catabolism